L-isoleucine degradation I in an organism or community that the file does not name
Subsystem of filtered-Reactions.tbl (DriesClose/Validation-PaRMMoSaHN), a genome-scale metabolic model of an organism or community that the file does not name. It holds 26 reactions and 7 genes.

1. Succinyl-CoA:acetyl-CoA C-acyltransferase (rxn00598_c0), EC 2.3.1.9, 2.3.1.16
   CoA + 3-Oxoadipyl-CoA → Acetyl-CoA + Succinyl-CoA  (cytosol)
   Genes: EGBHEG_13825 or EGBHEG_24725

2. acetyl-CoA:propanoyl-CoA 2-C-acetyltransferase (rxn00676_c0), EC 2.3.1.9, 2.3.1.16
   Acetyl-CoA + Propionyl-CoA ⇌ CoA + 2-Methylacetoacetyl-CoA  (cytosol)
   Genes: EGBHEG_13825 or EGBHEG_24725

3. butanoyl-CoA:acetyl-CoA C-butanoyltransferase (rxn00874_c0), EC 2.3.1.9, 2.3.1.16
   Acetyl-CoA + Butyryl-CoA ⇌ CoA + 3-Oxohexanoyl-CoA  (cytosol)
   Genes: EGBHEG_13825 or EGBHEG_24725

4. Octanoyl-CoA:acetyl-CoA C-acyltransferase (rxn02680_c0), EC 2.3.1.9, 2.3.1.16
   Acetyl-CoA + Octanoyl-CoA ⇌ CoA + 3-Oxodecanoyl-CoA  (cytosol)
   Genes: EGBHEG_13825 or EGBHEG_24725

5. myristoyl-CoA:acetylCoA C-myristoyltransferase (rxn02804_c0), EC 2.3.1.9, 2.3.1.16
   Acetyl-CoA + Myristoyl-CoA ⇌ CoA + 3-Oxopalmitoyl-CoA  (cytosol)
   Genes: EGBHEG_13825 or EGBHEG_24725

6. Decanoyl-CoA:acetyl-CoA C-acyltransferase (rxn03243_c0), EC 2.3.1.9, 2.3.1.16
   Acetyl-CoA + Decanoyl-CoA ⇌ CoA + 3-Oxododecanoyl-CoA  (cytosol)
   Genes: EGBHEG_13825 or EGBHEG_24725

7. Hexanoyl-CoA:acetyl-CoA C-acyltransferase (rxn03248_c0), EC 2.3.1.9, 2.3.1.16
   Acetyl-CoA + Hexanoyl-CoA ⇌ CoA + 3-Oxooctanoyl-CoA  (cytosol)
   Genes: EGBHEG_13825 or EGBHEG_24725

8. rxn03796 (rxn03796_c0), EC 2.3.1.9, 2.3.1.16
   CoA + Benzoyl acetyl-CoA ⇌ H+ + Acetyl-CoA + Benzoyl-CoA  (cytosol)
   Genes: EGBHEG_13825 or EGBHEG_24725

9. Acyl-CoA:acetyl-CoA C-acyltransferase (rxn05831_c0), EC 2.3.1.9, 2.3.1.16
   Acetyl-CoA + Acyl-CoA ⇌ CoA + 3-Oxoacyl-CoA  (cytosol)
   Genes: EGBHEG_13825 or EGBHEG_24725

10. Lauroyl-CoA:acetyl-CoA C-acyltransferase (rxn06510_c0), EC 2.3.1.9, 2.3.1.16
   Acetyl-CoA + Lauroyl-CoA ⇌ CoA + 3-Oxotetradecanoyl-CoA  (cytosol)
   Genes: EGBHEG_13825 or EGBHEG_24725

11. rxn07681 (rxn07681_c0), EC 2.3.1.9, 2.3.1.16
   Acetyl-CoA + OPC6-CoA ⇌ CoA + 3-Oxo-OPC8-CoA  (cytosol)
   Genes: EGBHEG_13825 or EGBHEG_24725

12. rxn07685 (rxn07685_c0), EC 2.3.1.9, 2.3.1.16
   Acetyl-CoA + OPC4-CoA ⇌ CoA + 3-Oxo-OPC6-CoA  (cytosol)
   Genes: EGBHEG_13825 or EGBHEG_24725

13. rxn07689 (rxn07689_c0), EC 2.3.1.9, 2.3.1.16
   Acetyl-CoA + (+)-7-Isojasmonic acid CoA ⇌ CoA + 3-Oxo-OPC4-CoA  (cytosol)
   Genes: EGBHEG_13825 or EGBHEG_24725

14. rxn07727 (rxn07727_c0), EC 2.3.1.9, 2.3.1.16
   Acetyl-CoA + (4Z,7Z,10Z,13Z,16Z,19Z)-Docosahexaenoyl-CoA ⇌ CoA + (6Z,9Z,12Z,15Z,18Z,21Z)-3-Oxotetracosahexa-6,9,12,15,18,21-enoyl-CoA  (cytosol)
   Genes: EGBHEG_13825 or EGBHEG_24725

15. rxn07743 (rxn07743_c0), EC 2.3.1.9, 2.3.1.16
   Acetyl-CoA + (4Z,7Z,10Z,13Z,16Z)-Docosapentaenoyl-CoA ⇌ CoA + (6Z,9Z,12Z,15Z,18Z)-3-Oxotetracosapenta-6,9,12,15,18-enoyl-CoA  (cytosol)
   Genes: EGBHEG_13825 or EGBHEG_24725

16. 7-methyl-3-oxo-6-octenoyl-CoA:acetyl-CoA C-acyltransferase (rxn07880_c0), EC 2.3.1.9, 2.3.1.16
   CoA + 7-Methyl-3-oxo-6-octenoyl-CoA ⇌ Acetyl-CoA + 5-Methylhex-4-enoyl-CoA  (cytosol)
   Genes: EGBHEG_13825 or EGBHEG_24725

17. 3-methylcrotonyl-CoA:acetyl-CoA C-acyltransferase (rxn07884_c0), EC 2.3.1.9, 2.3.1.16
   CoA + 5-Methyl-3-oxo-4-hexenoyl-CoA ⇌ H+ + Acetyl-CoA + Dimethylacryloyl-CoA  (cytosol)
   Genes: EGBHEG_13825 or EGBHEG_24725

18. L-Leucine:2-oxoglutarate aminotransferase (rxn00806_c0), EC 2.6.1.42
   2-Oxoglutarate + L-Leucine ⇌ L-Glutamate + 4MOP  (cytosol)
   Genes: EGBHEG_18735

19. L-Valine:2-oxoglutarate aminotransferase (rxn00903_c0), EC 2.6.1.42
   2-Oxoglutarate + L-Valine ⇌ L-Glutamate + 3-Methyl-2-oxobutanoate  (cytosol)
   Genes: EGBHEG_18735

20. L-Isoleucine:2-oxoglutarate aminotransferase (rxn01575_c0), EC 2.6.1.42
   2-Oxoglutarate + L-Isoleucine ⇌ L-Glutamate + 3MOP  (cytosol)
   Genes: EGBHEG_18735

21. (S)-3-methyl-2-oxopentanoate:NAD+ 2-oxidoreductase (CoA-methylbutanoylating) (rxn02269_c0), EC 1.2.1.25
   NAD + CoA + 3MOP → CO2 + NADH + 2-Methylbutyryl-CoA  (cytosol)

22. 3-methyl-2-oxobutanoate:NAD+ oxidoreductase (CoA-mehtylpropanoylating) (rxn00899_c0), EC 1.2.1.25
   NAD + CoA + 3-Methyl-2-oxobutanoate → CO2 + NADH + Isobutyryl-CoA  (cytosol)

23. 4-methyl-2-oxopentanoate:NAD+ oxidoreductase (CoA-mehtylpropanoylating) (rxn01207_c0), EC 1.2.1.25
   NAD + CoA + 4MOP → CO2 + NADH + Isovaleryl-CoA  (cytosol)

24. 2-methyl-branched-chain-acyl-CoA:NAD+ 2-oxidoreductase (rxn02267_c0), EC 1.3.8.5, 1.3.1.52
   H+ + NADH + Tiglyl-CoA → NAD + 2-Methylbutyryl-CoA  (cytosol)
   Genes: EGBHEG_05725 or EGBHEG_11625 or EGBHEG_14245 or EGBHEG_23550

25. acetyl-CoA C-acyltransferase, putative / 3-ketoacyl-CoA thiolase, putative (rxn03288_c0), EC 2.3.1.9, 2.3.1.16
   CoA + 3alpha,7alpha-Dihydroxy-5beta-24-oxocholestanoyl-CoA → Propionyl-CoA + Chenodeoxyglycocholoyl-CoA  (cytosol)
   Genes: EGBHEG_13825 or EGBHEG_24725

26. 3-ketoacyl-CoA thiolase (rxn08767_c0), EC 2.3.1.9, 2.3.1.16
   CoA + 3-Oxostearoyl-CoA → H+ + Acetyl-CoA + Palmitoyl-CoA  (cytosol)
   Genes: EGBHEG_13825 or EGBHEG_24725